Diaphorobacter-nitroreducens (paromita98/RECONSTRUCTION-OF-GENOME-SCALE-METABOLIC-MODEL): glycogen degradation II
Organism: Diaphorobacter nitroreducens
8 reactions.

reaction | equation | compartment | EC | gene rule | PMID
rxn00216_c0: ATP:D-glucose 6-phosphotransferase | D-Glucose + ATP => H+ + ADP + D-glucose-6-phosphate | cytosol | 2.7.1.1, 2.7.1.2 | - | -
rxn00704_c0: alpha-D-Glucose 1-phosphate 1,6-phosphomutase | Glucose-1-phosphate <=> D-glucose-6-phosphate | cytosol | 5.4.2.2, 2.7.5.1 | - | -
rxn00778_c0: D-Ribose 1,5-phosphomutase | Ribose 1-phosphate <=> ribose-5-phosphate | cytosol | 5.4.2.2, 2.7.5.1 | - | -
rxn01169_c0: ATP:beta-D-glucose 6-phosphotransferase | ATP + beta-D-Glucose => H+ + ADP + beta-D-Glucose 6-phosphate | cytosol | 2.7.1.1, 2.7.1.2 | - | -
rxn12204_c0: alpha-D-glucose 1,6-phosphomutase | Glucose-1-phosphate <=> beta-D-Glucose 6-phosphate | cytosol | 5.4.2.2, 2.7.5.1 | - | -
rxn02379_c0: alpha-D-Hexose 1-phosphate 1,6-phosphomutase | alpha-D-Hexose 1-phosphate <=> alpha-D-Hexose 6-phosphate | cytosol | 5.4.2.2, 2.7.5.1 | - | -
rxn15115_c0: D-Ribose 1,5-phosphomutase | Ribose 1-phosphate <=> alpha-D-Ribose 5-phosphate | cytosol | 5.4.2.2, 2.7.5.1 | - | -
rxn15249_c0: ATP:alpha-D-glucose 6-phosphotransferase | ATP + ALPHA-D-GLUCOSE => H+ + ADP + 6-O-phosphonato-alpha-D-glucopyranose | cytosol | 2.7.1.1, 2.7.1.2 | - | -